Pathway: Butanoate metabolism - Corynebacterium sp. ATCC 6931
KEGG pathway coa00650
Organism: Corynebacterium sp. ATCC 6931 (Prokaryotes > Bacteria > Actinomycetota > Corynebacterium)
Derived from the reference map by orthology, which does not show that the pathway is active here.
Class: Metabolism > Carbohydrate metabolism

[Reactions]
  Acetyl-CoA <=> Acetoacetyl-CoA. 2 Acetyl-CoA <=> CoA + Acetoacetyl-CoA (R00238, EC 2.3.1.9). Catalysed by acetyl-CoA C-acetyltransferase: DR71_714, DR71_926, DR71_1569.
  Acetoacetyl-CoA + Acetyl-CoA => (S)-3-Hydroxy-3-methylglutaryl-CoA. (S)-3-Hydroxy-3-methylglutaryl-CoA + CoA <=> Acetyl-CoA + H2O + Acetoacetyl-CoA (R01978, EC 2.3.3.10). Catalysed by hydroxymethylglutaryl-CoA synthase: DR71_1490.
  Succinate semialdehyde => Succinate. Succinate semialdehyde + NAD+ + H2O <=> Succinate + NADH + H+ (R00713, EC 1.2.1.16). Catalysed by succinate-semialdehyde dehydrogenase / glutarate-semialdehyde dehydrogenase: DR71_1552, DR71_514.
  Succinate semialdehyde => Succinate. Succinate semialdehyde + NADP+ + H2O <=> Succinate + NADPH + H+ (R00714, EC 1.2.1.16, 1.2.1.79). Catalysed by succinate-semialdehyde dehydrogenase / glutarate-semialdehyde dehydrogenase: DR71_1552, DR71_514.
  Acetoacetate <=> Acetoacetyl-CoA. Succinyl-CoA + Acetoacetate <=> Succinate + Acetoacetyl-CoA (R00410, EC 2.8.3.5). Catalysed by 3-oxoacid CoA-transferase subunit A: DR71_1567; 3-oxoacid CoA-transferase subunit B: DR71_1568.
  Succinate <=> Fumarate. Quinone + Succinate <=> Hydroquinone + Fumarate (R02164, EC 1.3.5.1). Catalysed by succinate dehydrogenase flavoprotein subunit: sdhA (DR71_1339); succinate dehydrogenase iron-sulfur subunit: DR71_1340; succinate dehydrogenase cytochrome b subunit: sdhC (DR71_1338).
  Pyruvate => (S)-2-Acetolactate. (S)-2-Acetolactate + CO2 <=> 2 Pyruvate (R00226, EC 2.2.1.6). Catalysed by acetolactate synthase I/II/III large subunit: ilvB (DR71_1918), DR71_358; acetolactate synthase I/III small subunit: ilvN (DR71_1919).
  (S)-2-Acetolactate => (R)-Acetoin. (S)-2-Acetolactate <=> (R)-Acetoin + CO2 (R02948, EC 4.1.1.5). Catalysed by acetolactate decarboxylase: budA (DR71_1818).
  Crotonoyl-CoA <=> (S)-3-Hydroxybutanoyl-CoA. (S)-3-Hydroxybutanoyl-CoA <=> Crotonoyl-CoA + H2O (R03026, EC 4.2.1.17). Catalysed by enoyl-CoA hydratase: DR71_888; 3-hydroxyacyl-CoA dehydrogenase / enoyl-CoA hydratase / 3-hydroxybutyryl-CoA epimerase: DR71_927.
  (S)-3-Hydroxybutanoyl-CoA <=> Acetoacetyl-CoA. (S)-3-Hydroxybutanoyl-CoA + NAD+ <=> Acetoacetyl-CoA + NADH + H+ (R01975, EC 1.1.1.35). Catalysed by 3-hydroxyacyl-CoA dehydrogenase / enoyl-CoA hydratase / 3-hydroxybutyryl-CoA epimerase: DR71_927.
  (S)-3-Hydroxybutanoyl-CoA <=> Acetoacetyl-CoA. (S)-3-Hydroxybutanoyl-CoA + NADP+ <=> Acetoacetyl-CoA + NADPH + H+ (R01976, EC 1.1.1.157). Catalysed by 3-hydroxybutyryl-CoA dehydrogenase: fadB2 (DR71_442).
  (S)-3-Hydroxybutanoyl-CoA <=> (R)-3-Hydroxybutanoyl-CoA (R03276, EC 5.1.2.3). Catalysed by 3-hydroxyacyl-CoA dehydrogenase / enoyl-CoA hydratase / 3-hydroxybutyryl-CoA epimerase: DR71_927.
  Succinyl-CoA <=> Succinate. Succinyl-CoA + Acetate <=> Acetyl-CoA + Succinate (R10343, EC 2.8.3.18). Catalysed by succinyl-CoA:acetate CoA-transferase: DR71_1923, DR71_1925.

[Compounds on the reference map, across all species]
Pyruvate; Acetyl-CoA; L-Glutamate; 2-Oxoglutarate; Succinate; Succinyl-CoA; Fumarate; Methanol; Butanoyl-CoA; Acetoacetate; Acetone; Succinate semialdehyde; Butanoic acid; Acetoacetyl-CoA; 4-Aminobutanoate; (S)-3-Hydroxy-3-methylglutaryl-CoA; (R)-Malate; Diacetyl; (R)-Acetoin; Crotonoyl-CoA; 4-Hydroxybutanoic acid; (R)-3-Hydroxybutanoate; (S)-3-Hydroxybutanoyl-CoA; Maleic acid; Butanal; (S)-Acetoin; Propan-2-ol; Vinylacetyl-CoA; Glutaconyl-1-CoA; Butanoylphosphate; 2-Hydroxyglutarate; (R,R)-Butane-2,3-diol; (S,S)-Butane-2,3-diol; 2-Hydroxyglutaryl-CoA; (R)-3-Hydroxybutanoyl-CoA; (R)-3-((R)-3-Hydroxybutanoyloxy)butanoate; (S)-2-Acetolactate; 1-Butanol; Poly-beta-hydroxybutyrate; 3-Butynoate; 3-Butyn-1-al; 3-Butyn-1-ol; 4-Hydroxybutyryl-CoA; Methyl acetate; meso-2,3-Butanediol; Propane; Butane

[Related pathways]
  Glycolysis / Gluconeogenesis; Citrate cycle (TCA cycle); Alanine, aspartate and glutamate metabolism; Arginine and proline metabolism; Pyruvate metabolism; Vitamin B6 metabolism
